One subsystem of SRR9205553.asm1 (Gibbons-Lab/2021_microbiome_course_data), a genome-scale metabolic model of an organism or community that the file does not name: 3 reactions and 3 genes.
The model file names no subsystems; reactions are grouped by the subsystem or pathway that their identifiers have in BiGG, VMH, KEGG or MetaCyc, so a group may be only a fragment of its pathway.

1. Myo Inositol 1 phosphate synthase, EC 5.5.1.4
   D-Glucose 6-phosphate -> 1D-myo-Inositol 1-phosphate  (cytosol)
   Genes: k141_94_21 or k141_95_13

2. 1D-myo-inositol-3-phosphate lyase (isomerizing), EC 5.5.1.4
   D-Glucose 6-phosphate <-> 1D-myo-Inositol 3-phosphate  (cytosol)
   Genes: k141_94_21

3. 1D-myo-Inositol 3-phosphate phosphohydrolase, EC 3.1.3.25
   H2O + 1D-myo-Inositol 3-phosphate -> Myo-Inositol + Phosphate  (cytosol)
   Genes: k141_73_25

Genes: k141_94_21, k141_95_13, k141_73_25

Subsystem: Inositol phosphate metabolism